One subsystem of Result_T_maritima_iTZ479 (ankueken/SCC), a genome-scale metabolic model of Thermotoga maritima MSB8: 12 reactions and 12 genes.

1. L-aspartate oxidase
   L-Aspartate + NAD+ => 2 H+ + Iminoaspartate + NADH  (cytosol)
   Genes: TM_1643

2. quinolinate synthase, EC 2.5.1.72
   Dihydroxyacetone phosphate + Iminoaspartate => 2 H2O + Phosphate + Quinolinate  (cytosol)
   Genes: TM_1644

3. nicotinate-nucleotide diphosphorylase (carboxylating), EC 2.4.2.19
   2 H+ + 5-Phospho-alpha-D-ribose 1-diphosphate + Quinolinate => CO2 + Nicotinate D-ribonucleotide + Diphosphate  (cytosol)
   Genes: TM_1645

4. nicotinate-nucleotide adenylyltransferase, EC 2.7.7.1, 2.7.7.18
   ATP + H+ + Nicotinate D-ribonucleotide <=> Deamino-NAD+ + Diphosphate  (cytosol)
   Genes: TM_0097

5. NAD synthase (nh3), EC 6.3.1.5, 6.3.5.1
   ATP + Deamino-NAD+ + Ammonium => AMP + H+ + NAD+ + Diphosphate  (cytosol)
   Genes: TM_0645 or TM_1253

6. 5'-nucleotidase, EC 3.1.3.-, 3.1.3.5
   H2O + Nicotinate D-ribonucleotide => Nicotinate D-ribonucleoside + Phosphate  (cytosol)
   Genes: TM_1878 or TM_1662

7. nucleotide phosphatase, EC 2.4.2.1
   H+ + Nicotinate + alpha-D-Ribose 1-phosphate <=> Nicotinate D-ribonucleoside + Phosphate  (cytosol)
   Genes: TM_1737 or TM_1596

8. NAD kinase, EC 2.7.1.23
   ATP + NAD+ => ADP + H+ + NADP+  (cytosol)
   Genes: TM_1733

9. nicotinamide-nucleotide adenylyltransferase
   ATP + H+ + NMN <=> NAD+ + Diphosphate  (cytosol)
   Genes: TM_0097

10. 5'-nucleotidase (dTMP), EC 3.1.3.35, 3.1.3.5, 3.1.3.89
   H2O + NMN => Phosphate + N-Ribosylnicotinamide  (cytosol)
   Genes: TM_1662 or TM_1878

11. purine-nucleoside phosphorylase, EC 2.4.2, 2.4.2.1
   Phosphate + N-Ribosylnicotinamide <=> H+ + Nicotinamide + alpha-D-Ribose 1-phosphate  (cytosol)
   Genes: TM_1737 or TM_1596

12. nicotinamidase, EC 3.5.1.19
   H2O + Nicotinamide => Nicotinate + Ammonium  (cytosol)
   Genes: TM_0475

Subsystem: NAD Metabolism